seleno-amino acid detoxification and volatilization I in an organism or community that the file does not name
Subsystem of bsubtilis (hollowjellyfish0405/GEM-Analysis-gapseq-AlphaGEM-Zebrafish), a genome-scale metabolic model of an organism or community that the file does not name. It holds 4 reactions and 3 genes.

1. L-methionine methanethiol-lyase (deaminating;2-oxobutanoate-forming) (rxn00456_c0), EC 4.4.1.11
   H2O + L-Methionine → NH3 + MTTL + 2-Oxobutyrate  (cytosol)
   Genes: sp_O05394_O05394 or sp_O31631_O31631 or sp_O31632_O31632

2. Selenomethionine methanethiol-lyase (deaminating) (rxn03263_c0), EC 4.4.1.1, 4.2.1.15
   H2O + Selenomethionine ⇌ NH3 + 2-Oxobutyrate + Methaneselenol  (cytosol)
   Genes: sp_O05394_O05394 or sp_O31631_O31631 or sp_O31632_O31632

3. L-methionine methanethiol-lyase (rxn14359_c0), EC 4.4.1.11
   L-Methionine ⇌ MTTL + 2-Aminobut-2-enoate  (cytosol)
   Genes: sp_O05394_O05394 or sp_O31631_O31631 or sp_O31632_O31632

4. 2-Aminobut-2-enoate aminohydrolase (spontaneous) (rxn14167_c0), EC 4.4.1.1, 4.2.1.15
   H2O + 2-Aminobut-2-enoate → NH3 + 2-Oxobutyrate  (cytosol)
   Genes: sp_O05394_O05394 or sp_O31631_O31631 or sp_O31632_O31632